A KEGG organism pathway
Organism: Pseudomonas fluorescens UK4 (Prokaryotes > Bacteria > other Gammaproteobacteria > Pseudomonas) (part 2 of 3)
Projected from a reference pathway through KEGG orthologs, so not all of it need apply to this organism.

Further reactions
Oxalosuccinate <=> 2-Oxoglutarate. Oxalosuccinate <=> 2-Oxoglutarate + CO2 (R00268, EC 1.1.1.42). Catalysed by isocitrate dehydrogenase: HZ99_05695, HZ99_05700.
2-Oxoglutarate <=> L-Glutamate. L-Glutamate + NADP+ + H2O <=> 2-Oxoglutarate + Ammonia + NADPH + H+ (R00248, EC 1.4.1.13, 1.4.1.4). Catalysed by glutamate dehydrogenase (NADP+): HZ99_13060; glutamate synthase (NADPH) large chain: gltB (HZ99_20200); glutamate synthase (NADPH) small chain: HZ99_20205.
5-Carboxy-2-pentenoyl-CoA <=> (3S)-3-Hydroxyadipyl-CoA. 5-Carboxy-2-pentenoyl-CoA + H2O <=> (3S)-3-Hydroxyadipyl-CoA (R06942, EC 4.2.1.17). Catalysed by enoyl-CoA hydratase: HZ99_02645, HZ99_03310; 3-hydroxyacyl-CoA dehydrogenase / enoyl-CoA hydratase / 3-hydroxybutyryl-CoA epimerase: HZ99_08955; 3-hydroxyacyl-CoA dehydrogenase / enoyl-CoA hydratase / 3-hydroxybutyryl-CoA epimerase / enoyl-CoA isomerase: fadB.
(3S)-3-Hydroxyadipyl-CoA <=> 3-Oxoadipyl-CoA. (3S)-3-Hydroxyadipyl-CoA + NAD+ <=> 3-Oxoadipyl-CoA + NADH + H+ (R06941, EC 1.1.1.157, 1.1.1.35). Catalysed by 3-hydroxybutyryl-CoA dehydrogenase: HZ99_03315, HZ99_25105, HZ99_27190; 3-hydroxyacyl-CoA dehydrogenase / enoyl-CoA hydratase / 3-hydroxybutyryl-CoA epimerase: HZ99_08955; 3-hydroxyacyl-CoA dehydrogenase / enoyl-CoA hydratase / 3-hydroxybutyryl-CoA epimerase / enoyl-CoA isomerase: fadB.
3-Oxoadipyl-CoA <=> Succinyl-CoA. Succinyl-CoA + Acetyl-CoA <=> CoA + 3-Oxoadipyl-CoA (R00829, EC 2.3.1.16, 2.3.1.174). Catalysed by acetyl-CoA acyltransferase: HZ99_25115, fadA, HZ99_26985; 3-oxoadipyl-CoA thiolase: HZ99_24560.
Acetyl phosphate <=> Acetyl-CoA. Acetyl-CoA + Orthophosphate <=> CoA + Acetyl phosphate (R00230, EC 2.3.1.8). Catalysed by phosphate acetyltransferase: HZ99_22935.
Acetate <=> Acetyl-CoA. ATP + Acetate + CoA <=> AMP + Diphosphate + Acetyl-CoA (R00235, EC 6.2.1.1). Catalysed by acetyl-CoA synthetase: HZ99_02625, HZ99_09955, HZ99_22300.
10-Formyltetrahydrofolate <=> 5,10-Methenyltetrahydrofolate. 5,10-Methenyltetrahydrofolate + H2O <=> 10-Formyltetrahydrofolate + H+ (R01655, EC 3.5.4.9). Catalysed by methylenetetrahydrofolate dehydrogenase (NADP+) / methenyltetrahydrofolate cyclohydrolase: HZ99_06175.
5,10-Methenyltetrahydrofolate <=> 5,10-Methylenetetrahydrofolate. 5,10-Methylenetetrahydrofolate + NADP+ <=> 5,10-Methenyltetrahydrofolate + NADPH (R01220, EC 1.5.1.5). Catalysed by methylenetetrahydrofolate dehydrogenase (NADP+) / methenyltetrahydrofolate cyclohydrolase: HZ99_06175.
5,10-Methylenetetrahydrofolate <=> 5-Methyltetrahydrofolate. 5-Methyltetrahydrofolate + NAD+ <=> 5,10-Methylenetetrahydrofolate + NADH + H+ (R07168, EC 1.5.1.54). Catalysed by methylenetetrahydrofolate reductase (NADH): HZ99_15710.
Maleic acid <=> Fumarate (R01087, EC 5.2.1.1). Catalysed by maleate isomerase: HZ99_03120, HZ99_07180.
D-Galactonate <=> 2-Dehydro-3-deoxy-D-galactonate. D-Galactonate <=> 2-Dehydro-3-deoxy-D-galactonate + H2O (R03033, EC 4.2.1.6). Catalysed by galactonate dehydratase: HZ99_00605, HZ99_17995.
2-Dehydro-3-deoxy-D-gluconate <=> 2-Dehydro-3-deoxy-6-phospho-D-gluconate. ATP + 2-Dehydro-3-deoxy-D-gluconate <=> ADP + 2-Dehydro-3-deoxy-6-phospho-D-gluconate (R01541, EC 2.7.1.45). Catalysed by 2-dehydro-3-deoxygluconokinase: HZ99_05215.
3-Oxopropanoate <=> Acetyl-CoA. 3-Oxopropanoate + CoA + NAD+ <=> Acetyl-CoA + CO2 + NADH + H+ (R00705, EC 1.2.1.18, 1.2.1.27). Catalysed by malonate-semialdehyde dehydrogenase (acetylating) / methylmalonate-semialdehyde dehydrogenase: HZ99_21400, HZ99_21465.
3-Oxopropanoate <=> Acetyl-CoA. 3-Oxopropanoate + CoA + NADP+ <=> Acetyl-CoA + CO2 + NADPH + H+ (R00706, EC 1.2.1.18). Catalysed by malonate-semialdehyde dehydrogenase (acetylating) / methylmalonate-semialdehyde dehydrogenase: HZ99_21400, HZ99_21465.
Oxaloacetate <=> Phosphoenolpyruvate. ATP + Oxaloacetate <=> ADP + Phosphoenolpyruvate + CO2 (R00341, EC 4.1.1.49). Catalysed by phosphoenolpyruvate carboxykinase (ATP): HZ99_19425.
(S)-Malate <=> Pyruvate + CO2. (S)-Malate + NADP+ <=> Pyruvate + CO2 + NADPH + H+ (R00216, EC 1.1.1.40). Catalysed by malate dehydrogenase (oxaloacetate-decarboxylating)(NADP+): HZ99_20150.
2-Oxo-2,3-dihydrofuran-5-acetate <=> 3-Oxoadipate. 2-Oxo-2,3-dihydrofuran-5-acetate + H2O <=> 3-Oxoadipate (R02991, EC 3.1.1.24). Catalysed by 3-oxoadipate enol-lactonase: HZ99_24585, HZ99_25400.
3-(Methylthio)propanoyl-CoA <=> 3-(Methylthio)acryloyl-CoA. 3-(Methylthio)propanoyl-CoA + Acceptor <=> 3-(Methylthio)acryloyl-CoA + Reduced acceptor (R11130, EC 1.3.99.41). Catalysed by 3-(methylsulfanyl)propanoyl-CoA dehydrogenase: HZ99_15195, HZ99_15210.
Nitrate <=> Nitrite. Nitrate + Hydroquinone <=> Nitrite + Quinone + H2O (R09497, EC 1.7.5.1). Catalysed by nitrate reductase / nitrite oxidoreductase, alpha subunit: narZ; nitrate reductase / nitrite oxidoreductase, beta subunit: narH; nitrate reductase gamma subunit: HZ99_04460.
Thiosulfate <=> Sulfate. Thiosulfate + 5 H2O + 8 Ferricytochrome c <=> 2 Sulfate + 8 Ferrocytochrome c + 10 H+ (R10151). Catalysed by S-sulfosulfanyl-L-cysteine sulfohydrolase: HZ99_04805.
Acetaldehyde <=> Acetate. Acetaldehyde + NAD+ + H2O <=> Acetate + NADH + H+ (R00710, EC 1.2.1.3). Catalysed by aldehyde dehydrogenase (NAD+): HZ99_00025, HZ99_07115, HZ99_13805.
Acetaldehyde <=> Acetate. Acetaldehyde + NADP+ + H2O <=> Acetate + NADPH + H+ (R00711, EC 1.2.1.-). Catalysed by aldehyde dehydrogenase: HZ99_13680.
Glycolaldehyde <=> Glycolate. Glycolaldehyde + NAD+ + H2O <=> Glycolate + NADH + H+ (R01333, EC 1.2.1.21). Catalysed by lactaldehyde dehydrogenase / glycolaldehyde dehydrogenase: HZ99_00595, HZ99_04530.
Glycolate <=> Glyoxylate. Glycolate + NAD+ <=> Glyoxylate + NADH + H+ (R00717, EC 1.1.1.29). Catalysed by glycerate dehydrogenase: HZ99_12225.
Succinate <=> Succinyl-CoA. Succinyl-CoA + Acetate <=> Acetyl-CoA + Succinate (R10343, EC 2.8.3.18). Catalysed by succinyl-CoA:acetate CoA-transferase: HZ99_18365.
Fumarate + Acetoacetate <=> 4-Fumarylacetoacetate. Acetoacetate + Fumarate <=> 4-Fumarylacetoacetate + H2O (R01364, EC 3.7.1.2). Catalysed by fumarylacetoacetase: HZ99_23075.
(S)-Malate <=> Glyoxylate. (S)-Malate + CoA <=> Acetyl-CoA + H2O + Glyoxylate (R00472, EC 2.3.3.9). Catalysed by malate synthase: HZ99_15270.
Pyruvate <=> Phosphoenolpyruvate. ATP + Pyruvate <=> ADP + Phosphoenolpyruvate (R00200, EC 2.7.1.40). Catalysed by pyruvate kinase: HZ99_10795, HZ99_26125.
Phosphonoacetaldehyde <=> Acetaldehyde. Phosphonoacetaldehyde + H2O <=> Acetaldehyde + Orthophosphate (R00747, EC 3.11.1.1). Catalysed by phosphonoacetaldehyde hydrolase: HZ99_06060.
Pyruvate <=> Acetyl-CoA. Pyruvate + CoA + NAD+ <=> Acetyl-CoA + CO2 + NADH + H+ (R00209, EC 1.2.1.104). Catalysed by pyruvate dehydrogenase E1 component: HZ99_01925, aceE (HZ99_06105), aceE (HZ99_20405); dihydrolipoyl dehydrogenase: HZ99_06325, HZ99_26240; pyruvate dehydrogenase E2 component (dihydrolipoyllysine-residue acetyltransferase): HZ99_20400.
Pyruvate + Succinate semialdehyde <=> 2,4-Dihydroxyhept-2-enedioate. Succinate semialdehyde + Pyruvate <=> 2,4-Dihydroxyhept-2-enedioate (R01647, EC 4.1.2.52). Catalysed by 4-hydroxy-2-oxoheptanedioate aldolase: HZ99_03500, HZ99_04525, HZ99_06995.
Succinate semialdehyde <=> Succinate. Succinate semialdehyde + NAD+ + H2O <=> Succinate + NADH + H+ (R00713, EC 1.2.1.16, 1.2.1.24). Catalysed by succinate-semialdehyde dehydrogenase / glutarate-semialdehyde dehydrogenase: gabD, HZ99_13800; succinate-semialdehyde dehydrogenase: HZ99_07685.
Succinate semialdehyde <=> Succinate. Succinate semialdehyde + NADP+ + H2O <=> Succinate + NADPH + H+ (R00714, EC 1.2.1.16, 1.2.1.79). Catalysed by succinate-semialdehyde dehydrogenase / glutarate-semialdehyde dehydrogenase: gabD, HZ99_13800; succinate-semialdehyde dehydrogenase: HZ99_07685.
(S)-3-Hydroxybutanoyl-CoA <=> Acetoacetyl-CoA. (S)-3-Hydroxybutanoyl-CoA + NADP+ <=> Acetoacetyl-CoA + NADPH + H+ (R01976, EC 1.1.1.157). Catalysed by 3-hydroxybutyryl-CoA dehydrogenase: HZ99_03315, HZ99_25105, HZ99_27190.
Adipyl-CoA <=> 5-Carboxy-2-pentenoyl-CoA. Adipyl-CoA + FAD <=> 5-Carboxy-2-pentenoyl-CoA + FADH2 (R06943, EC 1.3.99.-). Catalysed by acyl-CoA dehydrogenase: HZ99_03300, HZ99_07895.
L-Glutamate <=> L-Glutamine. 2 L-Glutamate + NADP+ <=> L-Glutamine + 2-Oxoglutarate + NADPH + H+ (R00114, EC 1.4.1.13). Catalysed by glutamate synthase (NADPH) large chain: gltB; glutamate synthase (NADPH) small chain: HZ99_20205.
L-Glutamate <=> 2-Oxoglutarate. L-Glutamate + NAD+ + H2O <=> 2-Oxoglutarate + Ammonia + NADH + H+ (R00243, EC 1.4.1.2). Catalysed by glutamate dehydrogenase: HZ99_01095.
2-Oxoglutarate <=> Succinyl-CoA. 2-Oxoglutarate + CoA + NAD+ <=> Succinyl-CoA + CO2 + NADH + H+ (R08549, EC 1.2.1.105). Catalysed by 2-oxoglutarate dehydrogenase E1 component: HZ99_26230; dihydrolipoyl dehydrogenase: HZ99_06325, HZ99_26240; 2-oxoglutarate dehydrogenase E2 component (dihydrolipoamide succinyltransferase): HZ99_26235.
4-Aminobutanoate <=> Succinate semialdehyde. 4-Aminobutanoate + 2-Oxoglutarate <=> Succinate semialdehyde + L-Glutamate (R01648, EC 2.6.1.19). Catalysed by 4-aminobutyrate aminotransferase / (S)-3-amino-2-methylpropionate transaminase / 5-aminovalerate transaminase: HZ99_11460; 5-aminovalerate/4-aminobutyrate aminotransferase: HZ99_18770.
4-Aminobutanoate <=> Succinate semialdehyde. 4-Aminobutanoate + Pyruvate <=> Succinate semialdehyde + L-Alanine (R10178, EC 2.6.1.96). Catalysed by 4-aminobutyrate---pyruvate transaminase: HZ99_03390.
L-Glutamate <=> L-Glutamyl-tRNA(Glu). tRNA(Glu) + L-Glutamate + ATP <=> L-Glutamyl-tRNA(Glu) + Diphosphate + AMP (R05578, EC 6.1.1.17). Catalysed by glutamyl-tRNA synthetase: HZ99_07650.
L-Glutamyl-tRNA(Glu) <=> (S)-4-Amino-5-oxopentanoate. L-Glutamyl-tRNA(Glu) + NADPH + H+ <=> (S)-4-Amino-5-oxopentanoate + tRNA(Glu) + NADP+ (R04109, EC 1.2.1.70). Catalysed by glutamyl-tRNA reductase: HZ99_22805.
(S)-4-Amino-5-oxopentanoate <=> 5-Aminolevulinate. 5-Aminolevulinate <=> (S)-4-Amino-5-oxopentanoate (R02272, EC 5.4.3.8). Catalysed by glutamate-1-semialdehyde 2,1-aminomutase: HZ99_13470.
5-Aminolevulinate <=> Porphobilinogen. 2 5-Aminolevulinate <=> Porphobilinogen + 2 H2O (R00036, EC 4.2.1.24). Catalysed by porphobilinogen synthase: HZ99_06515, HZ99_16585.
Porphobilinogen <=> Hydroxymethylbilane. 4 Porphobilinogen + H2O <=> Hydroxymethylbilane + 4 Ammonia (R00084, EC 2.5.1.61). Catalysed by hydroxymethylbilane synthase: HZ99_16680.
Hydroxymethylbilane <=> Uroporphyrinogen III. Hydroxymethylbilane <=> Uroporphyrinogen III + H2O (R03165, EC 4.2.1.75). Catalysed by uroporphyrinogen-III synthase: HZ99_16675.
Uroporphyrinogen III <=> Precorrin 2. 2 S-Adenosyl-L-methionine + Uroporphyrinogen III <=> 2 S-Adenosyl-L-homocysteine + Precorrin 2 (R03194, EC 2.1.1.107). Catalysed by uroporphyrin-III C-methyltransferase / precorrin-2 dehydrogenase / sirohydrochlorin ferrochelatase: HZ99_05635; uroporphyrin-III C-methyltransferase: HZ99_08550; uroporphyrin-III C-methyltransferase: HZ99_16670.
Precorrin 2 <=> Sirohydrochlorin. Precorrin 2 + NAD+ <=> Sirohydrochlorin + NADH + H+ (R03947, EC 1.3.1.76). Catalysed by uroporphyrin-III C-methyltransferase / precorrin-2 dehydrogenase / sirohydrochlorin ferrochelatase: HZ99_05635.
Isocitrate <=> Glyoxylate. Isocitrate <=> Succinate + Glyoxylate (R00479, EC 4.1.3.1). Catalysed by isocitrate/methylisocitrate lyase: HZ99_05770.
3-Phospho-D-glycerate <=> 3-Phosphonooxypyruvate. 3-Phospho-D-glycerate + NAD+ <=> 3-Phosphonooxypyruvate + NADH + H+ (R01513, EC 1.1.1.95). Catalysed by D-3-phosphoglycerate dehydrogenase / 2-oxoglutarate reductase: HZ99_16215.
D-Glyceraldehyde 3-phosphate <=> 3-Phospho-D-glycerate. D-Glyceraldehyde 3-phosphate + NADP+ + H2O <=> 3-Phospho-D-glycerate + NADPH + H+ (R01058, EC 1.2.1.9). Catalysed by glyceraldehyde-3-phosphate dehydrogenase (NADP+): HZ99_04595.
D-Ribose 5-phosphate <=> 5-Phospho-alpha-D-ribose 1-diphosphate. ATP + D-Ribose 5-phosphate <=> AMP + 5-Phospho-alpha-D-ribose 1-diphosphate (R01049, EC 2.7.6.1). Catalysed by ribose-phosphate pyrophosphokinase: HZ99_22780.
N6-Hydroxy-L-lysine <=> N6-Acetyl-N6-hydroxy-L-lysine. Acetyl-CoA + N6-Hydroxy-L-lysine <=> CoA + N6-Acetyl-N6-hydroxy-L-lysine (R03168, EC 2.3.1.102). Catalysed by acetyl CoA:N6-hydroxylysine acetyl transferase: HZ99_27680.
L-Serine <=> O-Acetyl-L-serine. L-Serine + Acetyl-CoA <=> O-Acetyl-L-serine + CoA (R00586, EC 2.3.1.30). Catalysed by serine O-acetyltransferase: HZ99_08625, HZ99_19345, HZ99_23525.
Hydrogen sulfide + O-Acetyl-L-serine <=> Acetate + L-Cysteine. O-Acetyl-L-serine + Hydrogen sulfide <=> L-Cysteine + Acetate (R00897, EC 2.5.1.47). Catalysed by cysteine synthase: HZ99_08620, HZ99_25330.
L-Serine <=> 5,10-Methylenetetrahydromethanopterin. L-Serine + 5,6,7,8-Tetrahydromethanopterin <=> 5,10-Methylenetetrahydromethanopterin + Glycine + H2O (R09099, EC 2.1.2.1). Catalysed by glycine hydroxymethyltransferase: glyA.
2-Phospho-D-glycerate <=> 3-Phospho-D-glycerate (R01518, EC 5.4.2.12). Catalysed by 2,3-bisphosphoglycerate-independent phosphoglycerate mutase: HZ99_19775.
alpha-D-Glucose 6-phosphate <=> beta-D-Fructose 6-phosphate (R02740, EC 5.3.1.9). Catalysed by glucose-6-phosphate isomerase: HZ99_22305.
Toluate <=> cis-1,2-Dihydroxy-4-methylcyclohexa-3,5-diene-1-carboxylate. Toluate + Oxygen + NADPH + H+ <=> cis-1,2-Dihydroxy-4-methylcyclohexa-3,5-diene-1-carboxylate + NADP+ (R05291, EC 1.14.12.-). Catalysed by benzoate/toluate 1,2-dioxygenase subunit alpha: HZ99_02905; benzoate/toluate 1,2-dioxygenase subunit beta: HZ99_02910; benzoate/toluate 1,2-dioxygenase reductase component: HZ99_02915.
cis-1,2-Dihydroxy-4-methylcyclohexa-3,5-diene-1-carboxylate <=> 4-Methylcatechol. cis-1,2-Dihydroxy-4-methylcyclohexa-3,5-diene-1-carboxylate + NADP+ <=> 4-Methylcatechol + CO2 + NADPH + H+ (R05293, EC 1.3.1.67). Catalysed by dihydroxycyclohexadiene carboxylate dehydrogenase: benD.
Homogentisate <=> 4-Maleylacetoacetate. Homogentisate + Oxygen <=> 4-Maleylacetoacetate (R02519, EC 1.13.11.5). Catalysed by homogentisate 1,2-dioxygenase: HZ99_23070.
4-Maleylacetoacetate <=> 4-Fumarylacetoacetate (R03181, EC 5.2.1.2). Catalysed by maleylacetoacetate isomerase: HZ99_23080.
Benzene-1,2,4-triol <=> 2-Maleylacetate. Benzene-1,2,4-triol + Oxygen <=> 2-Maleylacetate (R03891, EC 1.13.11.37). Catalysed by hydroxyquinol 1,2-dioxygenase: HZ99_07105.
Benzene-1,2,4-triol <=> 3-Hydroxy-cis,cis-muconate. Benzene-1,2,4-triol + Oxygen <=> 3-Hydroxy-cis,cis-muconate (R04061, EC 1.13.11.37). Catalysed by hydroxyquinol 1,2-dioxygenase: HZ99_07105.
2,5-Dihydroxybenzoate <=> Maleylpyruvate. 2,5-Dihydroxybenzoate + Oxygen <=> Maleylpyruvate (R02656, EC 1.13.11.4). Catalysed by gentisate 1,2-dioxygenase: HZ99_03135, HZ99_07195.
4-Hydroxybenzoate <=> Phenol. 4-Hydroxybenzoate <=> Phenol + CO2 (R01238, EC 4.1.1.61). Catalysed by flavin prenyltransferase: HZ99_13660.
3,4-Dihydroxybenzoate <=> 3-Carboxy-cis,cis-muconate. 3,4-Dihydroxybenzoate + Oxygen <=> 3-Carboxy-cis,cis-muconate (R01631, EC 1.13.11.3). Catalysed by protocatechuate 3,4-dioxygenase, alpha subunit: HZ99_24570; protocatechuate 3,4-dioxygenase, beta subunit: HZ99_24565.
4-Hydroxybenzoate <=> 3,4-Dihydroxybenzoate. 4-Hydroxybenzoate + Oxygen + NADPH + H+ <=> 3,4-Dihydroxybenzoate + NADP+ + H2O (R01298, EC 1.14.13.2). Catalysed by p-hydroxybenzoate 3-monooxygenase: HZ99_25195.
4-Hydroxybenzoate <=> 4-Hydroxybenzoyl-CoA. 4-Hydroxybenzoyl-CoA + H2O <=> 4-Hydroxybenzoate + CoA (R01301, EC 3.1.2.23). Catalysed by 4-hydroxybenzoyl-CoA thioesterase: HZ99_07205, HZ99_10605.
Benzoate <=> (1R,6S)-1,6-Dihydroxycyclohexa-2,4-diene-1-carboxylate. Benzoate + NADPH + H+ + Oxygen <=> (1R,6S)-1,6-Dihydroxycyclohexa-2,4-diene-1-carboxylate + NADP+ (R05622, EC 1.14.12.10). Catalysed by benzoate/toluate 1,2-dioxygenase subunit alpha: HZ99_02905; benzoate/toluate 1,2-dioxygenase subunit beta: HZ99_02910; benzoate/toluate 1,2-dioxygenase reductase component: HZ99_02915.
Formaldehyde <=> Formate. Formaldehyde + NAD+ + H2O <=> Formate + NADH + H+ (R00604, EC 1.2.1.46). Catalysed by glutathione-independent formaldehyde dehydrogenase: HZ99_15355.
S-(Hydroxymethyl)glutathione <=> S-Formylglutathione. S-(Hydroxymethyl)glutathione + NAD+ <=> S-Formylglutathione + NADH + H+ (R06983, EC 1.1.1.284). Catalysed by S-(hydroxymethyl)glutathione dehydrogenase / alcohol dehydrogenase: HZ99_24265.
S-Formylglutathione <=> Formate. S-Formylglutathione + H2O <=> Formate + Glutathione (R00527, EC 3.1.2.12). Catalysed by S-formylglutathione hydrolase: HZ99_24270.
Formaldehyde <=> 5,10-Methylenetetrahydromethanopterin. 5,6,7,8-Tetrahydromethanopterin + Formaldehyde <=> 5,10-Methylenetetrahydromethanopterin + H2O (R08058, EC 4.2.1.147). Catalysed by 5,6,7,8-tetrahydromethanopterin hydro-lyase: HZ99_00560.
Salicylate <=> Catechol. Salicylate + Oxygen + NADH + H+ <=> Catechol + CO2 + NAD+ + H2O (R00818, EC 1.14.13.1). Catalysed by salicylate hydroxylase: HZ99_03455.
D-Gluconic acid <=> 6-Phospho-D-gluconate. ATP + D-Gluconic acid <=> ADP + 6-Phospho-D-gluconate (R01737, EC 2.7.1.12). Catalysed by gluconokinase: HZ99_10150.
2-Keto-D-gluconic acid <=> 6-Phospho-2-dehydro-D-gluconate. ATP + 2-Keto-D-gluconic acid <=> ADP + 6-Phospho-2-dehydro-D-gluconate (R02658, EC 2.7.1.13). Catalysed by dehydrogluconokinase: HZ99_04025.
D-Gluconic acid <=> 2-Keto-D-gluconic acid. D-Gluconic acid + FAD <=> 2-Keto-D-gluconic acid + FADH2 (R01741, EC 1.1.99.3). Catalysed by gluconate 2-dehydrogenase alpha chain: HZ99_18090; gluconate 2-dehydrogenase gamma chain: HZ99_18085; gluconate 2-dehydrogenase (acceptor) , cytochrome c subunit: HZ99_18095.
L-Aspartate 4-semialdehyde <=> (2S,4S)-4-Hydroxy-2,3,4,5-tetrahydrodipicolinate. L-Aspartate 4-semialdehyde + Pyruvate <=> (2S,4S)-4-Hydroxy-2,3,4,5-tetrahydrodipicolinate + H2O (R10147, EC 4.3.3.7). Catalysed by 4-hydroxy-tetrahydrodipicolinate synthase: HZ99_24770, HZ99_25025.
2-Oxohept-3-enedioate <=> 2,4-Dihydroxyhept-2-enedioate. 2-Oxohept-3-enedioate + H2O <=> 2,4-Dihydroxyhept-2-enedioate (R04132, EC 4.2.1.-). Catalysed by 2-oxo-hept-3-ene-1,7-dioate hydratase: HZ99_06990.
Pimeloyl-CoA <=> 6-Carboxyhex-2-enoyl-CoA. Pimeloyl-CoA + NAD+ <=> 6-Carboxyhex-2-enoyl-CoA + NADH + H+ (R05311, EC 1.3.1.62). Catalysed by pimeloyl-CoA dehydrogenase large subunit: HZ99_25070; pimeloyl-CoA dehydrogenase small subunit: HZ99_25075.
3-Hydroxypimeloyl-CoA <=> 3-Oxopimeloyl-CoA. 3-Hydroxypimeloyl-CoA + NAD+ <=> 3-Oxopimeloyl-CoA + NADH + H+ (R05305, EC 1.1.1.35). Catalysed by 3-hydroxyacyl-CoA dehydrogenase / enoyl-CoA hydratase / 3-hydroxybutyryl-CoA epimerase: HZ99_08955; 3-hydroxyacyl-CoA dehydrogenase / enoyl-CoA hydratase / 3-hydroxybutyryl-CoA epimerase / enoyl-CoA isomerase: fadB; 3-hydroxyacyl-CoA dehydrogenase: HZ99_25065.
3-Oxopimeloyl-CoA <=> Glutaryl-CoA. 3-Oxopimeloyl-CoA + CoA <=> Glutaryl-CoA + Acetyl-CoA (R05586, EC 2.3.1.16). Catalysed by acetyl-CoA acyltransferase: HZ99_25115, fadA, HZ99_26985.
Xanthine <=> Urate. Xanthine + NAD+ + H2O <=> Urate + NADH + H+ (R02103, EC 1.17.1.4). Catalysed by xanthine dehydrogenase small subunit: HZ99_08435; xanthine dehydrogenase large subunit: HZ99_08440.
5-Hydroxyisourate <=> 5-Hydroxy-2-oxo-4-ureido-2,5-dihydro-1H-imidazole-5-carboxylate. 5-Hydroxyisourate + H2O <=> 5-Hydroxy-2-oxo-4-ureido-2,5-dihydro-1H-imidazole-5-carboxylate (R06601, EC 3.5.2.17). Catalysed by 5-hydroxyisourate hydrolase: HZ99_26800.
(S)-Allantoin <=> Allantoate. (S)-Allantoin + H2O <=> Allantoate (R02425, EC 3.5.2.5). Catalysed by allantoinase: HZ99_26795.
Allantoate <=> (S)-Ureidoglycolate + Urea. Allantoate + H2O <=> (S)-Ureidoglycolate + Urea (R02422, EC 3.5.3.4). Catalysed by allantoicase: HZ99_26785.
Urea <=> HCO3- + Ammonia. Urea + 2 H2O <=> HCO3- + 2 Ammonia (R13420, EC 3.5.1.5). Catalysed by urease subunit alpha: ureC (HZ99_20940); urease subunit beta: ureB (HZ99_20945); urease subunit gamma: ureA (HZ99_20960).
Ammonia <=> L-Glutamine. ATP + L-Glutamate + Ammonia <=> ADP + Orthophosphate + L-Glutamine (R00253, EC 6.3.1.2). Catalysed by glutamine synthetase: HZ99_06435, HZ99_06775, HZ99_16300, HZ99_16310, glnA (HZ99_19815), HZ99_25210.
(S)-Allantoin <=> (R)(-)-Allantoin (R03925, EC 5.1.99.3). Catalysed by allantoin racemase: HZ99_08705.
Acrylic acid <=> Propenoyl-CoA. Acetyl-CoA + Acrylic acid <=> Acetate + Propenoyl-CoA (R05509, EC 2.8.3.12). Catalysed by glutaconate CoA-transferase, subunit A: HZ99_24550; glutaconate CoA-transferase, subunit B: HZ99_24555.
Acrylic acid <=> Acrylamide. Acrylic acid + Ammonia <=> Acrylamide + H2O (R05551, EC 3.5.1.4). Catalysed by amidase: HZ99_06845, HZ99_16575, HZ99_24700.
3'-Phosphoadenylyl sulfate <=> Adenylyl sulfate. 3'-Phosphoadenylyl sulfate + H2O <=> Adenylyl sulfate + Orthophosphate (R00508, EC 3.1.3.7). Catalysed by 3'(2'), 5'-bisphosphate nucleotidase: HZ99_19490.
O-Succinyl-L-homoserine + Hydrogen sulfide <=> L-Homocysteine + Succinate (R01288, EC 2.5.1.-). Catalysed by O-succinylhomoserine sulfhydrylase: HZ99_07505.
Hydrogen sulfide <=> Polysulfide. n Hydrogen sulfide + n Quinone <=> Polysulfide + n Hydroquinone (R10152, EC 1.8.5.4). Catalysed by sulfide:quinone oxidoreductase: HZ99_01755, HZ99_06290, HZ99_21795.
3-Oxoadipate <=> 2-Maleylacetate. 3-Oxoadipate + NAD+ <=> 2-Maleylacetate + NADH + H+ (R02988, EC 1.3.1.32). Catalysed by maleylacetate reductase: HZ99_07110.
3-Oxoadipate <=> 2-Maleylacetate. 3-Oxoadipate + NADP+ <=> 2-Maleylacetate + NADPH + H+ (R02989, EC 1.3.1.32). Catalysed by maleylacetate reductase: HZ99_07110.
Methanethiol <=> Dimethyl sulfide. S-Adenosyl-L-methionine + Methanethiol <=> S-Adenosyl-L-homocysteine + Dimethyl sulfide (R11546, EC 2.1.1.334). Catalysed by methanethiol S-methyltransferase: HZ99_00795.
Anthraniloyl-CoA <=> 2-Amino-5-oxocyclohex-1-enecarbonyl-CoA. Anthraniloyl-CoA + Oxygen + 2 NADH + 2 H+ <=> 2-Amino-5-oxocyclohex-1-enecarbonyl-CoA + H2O + 2 NAD+ (R03998, EC 1.14.13.40). Catalysed by anthraniloyl-CoA monooxygenase: HZ99_07200.
Anthraniloyl-CoA <=> 2-Amino-5-oxocyclohex-1-enecarbonyl-CoA. Anthraniloyl-CoA + Oxygen + 2 NADPH + 2 H+ <=> 2-Amino-5-oxocyclohex-1-enecarbonyl-CoA + H2O + 2 NADP+ (R03999, EC 1.14.13.40). Catalysed by anthraniloyl-CoA monooxygenase: HZ99_07200.
Thiosulfate <=> Sulfite. Thiosulfate + Cyanide ion <=> Sulfite + Thiocyanate (R01931, EC 2.8.1.1). Catalysed by thiosulfate/3-mercaptopyruvate sulfurtransferase: HZ99_16025, HZ99_20595; thiosulfate sulfurtransferase: HZ99_14760.
Carbamoyl phosphate <=> Ammonia + CO2. ATP + Ammonia + HCO3- <=> ADP + Carbamoyl phosphate + H2O (R00150, EC 2.7.2.2). Catalysed by carbamate kinase: HZ99_10475.
D-Glucose 1-phosphate <=> UDP-glucose. UTP + D-Glucose 1-phosphate <=> Diphosphate + UDP-glucose (R00289, EC 2.7.7.9). Catalysed by UTP--glucose-1-phosphate uridylyltransferase: HZ99_02305.
UDP-glucose <=> UDP-glucuronate. UDP-glucose + H2O + 2 NAD+ <=> UDP-glucuronate + 2 NADH + 2 H+ (R00286, EC 1.1.1.22). Catalysed by UDPglucose 6-dehydrogenase: HZ99_03645, HZ99_09595.
O-Phospho-L-serine <=> L-Serine. O-Phospho-L-serine + H2O <=> L-Serine + Orthophosphate (R00582, EC 3.1.3.3). Catalysed by phosphoserine phosphatase: HZ99_20585; phosphoserine / homoserine phosphotransferase: thrH (HZ99_08690).
(R)-Lactate <=> Pyruvate. (R)-Lactate + NAD+ <=> Pyruvate + NADH + H+ (R00704, EC 1.1.1.28). Catalysed by D-lactate dehydrogenase: HZ99_09255.
Ethanol <=> Acetaldehyde. Ethanol + NADP+ <=> Acetaldehyde + NADPH + H+ (R00746, EC 1.1.1.2). Catalysed by alcohol dehydrogenase (NADP+): HZ99_00650, HZ99_09055.
Ethanol <=> Acetaldehyde. Ethanol + NAD+ <=> Acetaldehyde + NADH + H+ (R00754, EC 1.1.1.1). Catalysed by S-(hydroxymethyl)glutathione dehydrogenase / alcohol dehydrogenase: HZ99_24265; alcohol dehydrogenase: HZ99_24790.
D-Fructose 1-phosphate <=> Glycerone phosphate. D-Fructose 1-phosphate <=> Glycerone phosphate + D-Glyceraldehyde (R02568, EC 4.1.2.13). Catalysed by fructose-bisphosphate aldolase, class II: HZ99_15600.
beta-D-Glucose <=> D-Glucono-1,5-lactone. beta-D-Glucose + NAD+ <=> D-Glucono-1,5-lactone + NADH + H+ (R01520, EC 1.1.1.47). Catalysed by glucose 1-dehydrogenase: HZ99_00170.
beta-D-Glucose <=> D-Glucono-1,5-lactone. beta-D-Glucose + NADP+ <=> D-Glucono-1,5-lactone + NADPH + H+ (R01521, EC 1.1.1.47). Catalysed by glucose 1-dehydrogenase: HZ99_00170.
beta-D-Glucose <=> beta-D-Glucose 6-phosphate. ATP + beta-D-Glucose <=> ADP + beta-D-Glucose 6-phosphate (R01600, EC 2.7.1.2). Catalysed by glucokinase: HZ99_10865.

Name of this pathway: Microbial metabolism in diverse environments - Pseudomonas fluorescens UK4
KEGG pathway pfn01120
